# Biosynthesis of nucleotide sugars - Paenibacillus durus
KEGG pathway pdu01250
Organism: Paenibacillus durus (Prokaryotes > Bacteria > Bacilli > Paenibacillus)
Projected from a reference pathway through KEGG orthologs, so not all of it need apply to this organism.
Class: Pathway map

[UDP-MurNAc biosynthesis, Fru-6P => UDP-MurNAc (module M00995, complete in this genome)]
1) D-Fructose 6-phosphate => D-Glucosamine 6-phosphate. L-Glutamine + D-Fructose 6-phosphate <=> L-Glutamate + D-Glucosamine 6-phosphate (R00768, EC 2.6.1.16). Catalysed by glutamine---fructose-6-phosphate transaminase (isomerizing): PDUR_24000.
2) D-Glucosamine 6-phosphate => alpha-D-Glucosamine 1-phosphate. alpha-D-Glucosamine 1-phosphate <=> D-Glucosamine 6-phosphate (R02060, EC 5.4.2.10). Catalysed by phosphoglucosamine mutase: PDUR_24010.
3) alpha-D-Glucosamine 1-phosphate => N-Acetyl-alpha-D-glucosamine 1-phosphate. Acetyl-CoA + alpha-D-Glucosamine 1-phosphate <=> CoA + N-Acetyl-alpha-D-glucosamine 1-phosphate (R05332, EC 2.3.1.157). Catalysed by bifunctional UDP-N-acetylglucosamine pyrophosphorylase / glucosamine-1-phosphate N-acetyltransferase: glmU (PDUR_00185).
4) N-Acetyl-alpha-D-glucosamine 1-phosphate => UDP-N-acetyl-alpha-D-glucosamine. UTP + N-Acetyl-alpha-D-glucosamine 1-phosphate <=> Diphosphate + UDP-N-acetyl-alpha-D-glucosamine (R00416, EC 2.7.7.23). Catalysed by bifunctional UDP-N-acetylglucosamine pyrophosphorylase / glucosamine-1-phosphate N-acetyltransferase: glmU.
5) UDP-N-acetyl-alpha-D-glucosamine => UDP-N-acetyl-3-(1-carboxyvinyl)-D-glucosamine. Phosphoenolpyruvate + UDP-N-acetyl-alpha-D-glucosamine <=> UDP-N-acetyl-3-(1-carboxyvinyl)-D-glucosamine + Orthophosphate (R00660, EC 2.5.1.7). Catalysed by UDP-N-acetylglucosamine 1-carboxyvinyltransferase: PDUR_00615, PDUR_19810, PDUR_25415.
6) UDP-N-acetyl-3-(1-carboxyvinyl)-D-glucosamine => UDP-N-acetylmuramate. UDP-N-acetylmuramate + NAD+ <=> UDP-N-acetyl-3-(1-carboxyvinyl)-D-glucosamine + NADH + H+ (R03191, EC 1.3.1.98). Catalysed by UDP-N-acetylmuramate dehydrogenase: murB (PDUR_15195). Alternatively: UDP-N-acetylmuramate + NADP+ <=> UDP-N-acetyl-3-(1-carboxyvinyl)-D-glucosamine + NADPH + H+ (R03192, EC 1.3.1.98). Catalysed by UDP-N-acetylmuramate dehydrogenase: murB.

[dTDP-L-Rha biosynthesis, Glc-1P => dTDP-L-Rha (module M00793, complete in this genome)]
1) D-Glucose 1-phosphate => dTDP-glucose. dTTP + D-Glucose 1-phosphate <=> Diphosphate + dTDP-glucose (R02328, EC 2.7.7.24). Catalysed by glucose-1-phosphate thymidylyltransferase: PDUR_21610, PDUR_24935.
2) dTDP-glucose => dTDP-4-oxo-6-deoxy-D-glucose. dTDP-glucose <=> dTDP-4-oxo-6-deoxy-D-glucose + H2O (R06513, EC 4.2.1.46). Catalysed by dTDP-glucose 4,6-dehydratase: PDUR_24845.
3) dTDP-4-oxo-6-deoxy-D-glucose <=> dTDP-4-dehydro-beta-L-rhamnose (R06514, EC 5.1.3.13). Catalysed by dTDP-4-dehydrorhamnose 3,5-epimerase: PDUR_21435, PDUR_24940.
4) dTDP-4-dehydro-beta-L-rhamnose => dTDP-L-rhamnose. dTDP-L-rhamnose + NADP+ <=> dTDP-4-dehydro-beta-L-rhamnose + NADPH + H+ (R02777, EC 1.1.1.133). Catalysed by dTDP-4-dehydrorhamnose reductase: PDUR_21345, PDUR_24840.

[UDP-Glc biosynthesis, Glc => UDP-Glc (module M00549, complete in this genome)]
1) alpha-D-Glucose => alpha-D-Glucose 6-phosphate. ATP + alpha-D-Glucose <=> ADP + alpha-D-Glucose 6-phosphate (R01786, EC 2.7.1.2). Catalysed by glucokinase: PDUR_00865.
2) alpha-D-Glucose 6-phosphate => D-Glucose 1-phosphate. D-Glucose 1-phosphate <=> alpha-D-Glucose 6-phosphate (R00959, EC 5.4.2.2). Catalysed by phosphoglucomutase: PDUR_25370.
3) D-Glucose 1-phosphate => UDP-glucose. UTP + D-Glucose 1-phosphate <=> Diphosphate + UDP-glucose (R00289, EC 2.7.7.9). Catalysed by UTP--glucose-1-phosphate uridylyltransferase: PDUR_06005, PDUR_24920.

[UDP-Gal biosynthesis, Gal => UDP-Gal (module M00554, complete in this genome)]
1) alpha-D-Galactose => alpha-D-Galactose 1-phosphate. ATP + alpha-D-Galactose <=> ADP + alpha-D-Galactose 1-phosphate (R01092, EC 2.7.1.6). Catalysed by galactokinase: PDUR_09135.
2) alpha-D-Galactose 1-phosphate => UDP-alpha-D-galactose. UDP-glucose + alpha-D-Galactose 1-phosphate <=> D-Glucose 1-phosphate + UDP-alpha-D-galactose (R00955, EC 2.7.7.12). Catalysed by UDPglucose--hexose-1-phosphate uridylyltransferase: PDUR_09145.

[GDP-L-Fuc biosynthesis, GDP-Man => GDP-L-Fuc (module M01016, complete in this genome)]
1) GDP-mannose => GDP-4-dehydro-6-deoxy-D-mannose. GDP-mannose <=> GDP-4-dehydro-6-deoxy-D-mannose + H2O (R00888, EC 4.2.1.47). Catalysed by GDPmannose 4,6-dehydratase: PDUR_21285.
2) GDP-4-dehydro-6-deoxy-D-mannose => GDP-L-fucose. GDP-L-fucose + NADP+ <=> GDP-4-dehydro-6-deoxy-D-mannose + NADPH + H+ (R05692, EC 1.1.1.271). Catalysed by GDP-L-fucose synthase: PDUR_21290.

[GDP-D-Rha4N biosynthesis, Fru-6P => GDP-D-Rha4N (module M01006, partly present)]
1) D-Fructose 6-phosphate <=> D-Mannose 6-phosphate. D-Mannose 6-phosphate <=> D-Fructose 6-phosphate (R00772, EC 5.3.1.8). Catalysed by mannose-6-phosphate isomerase: PDUR_07675.
2) D-Mannose 6-phosphate => D-Mannose 1-phosphate. Reaction R01818. No gene is listed for this step.
3) D-Mannose 1-phosphate => GDP-mannose. GTP + D-Mannose 1-phosphate <=> Diphosphate + GDP-mannose (R00885, EC 2.7.7.13). Catalysed by mannose-1-phosphate guanylyltransferase: PDUR_06060, PDUR_21295, PDUR_24875.
4) GDP-mannose => GDP-4-dehydro-6-deoxy-D-mannose. Reaction R00888 (PDUR_21285), as in step 1 of module M01016.
5) GDP-4-dehydro-6-deoxy-D-mannose => GDP-4-amino-4,6-dideoxy-alpha-D-mannose. Reaction R10460. No gene is listed for this step.

[CDP-Abe biosynthesis, Glc-1P => CDP-Abe (module M01030, partly present)]
1) D-Glucose 1-phosphate => CDP-glucose. CTP + D-Glucose 1-phosphate <=> Diphosphate + CDP-glucose (R00956, EC 2.7.7.33). Catalysed by glucose-1-phosphate cytidylyltransferase: PDUR_21455.
2) CDP-glucose => CDP-4-dehydro-6-deoxy-D-glucose. CDP-glucose <=> CDP-4-dehydro-6-deoxy-D-glucose + H2O (R02426, EC 4.2.1.45). Catalysed by CDP-glucose 4,6-dehydratase: PDUR_21450.
3) CDP-4-dehydro-6-deoxy-D-glucose => CDP-4-dehydro-3,6-dideoxy-D-glucose. Reaction R03391 or R03392. No gene is listed for this step.
4) CDP-4-dehydro-3,6-dideoxy-D-glucose => CDP-abequose. Reaction R08711. No gene is listed for this step.

[UDP-Xyl/L-Ara biosynthesis, UDP-Glc => UDP-Xyl => UDP-L-Ala (module M00997, partly present)]
1) UDP-glucose => UDP-glucuronate. UDP-glucose + H2O + 2 NAD+ <=> UDP-glucuronate + 2 NADH + 2 H+ (R00286, EC 1.1.1.22). Catalysed by UDPglucose 6-dehydrogenase: PDUR_06055.
2) UDP-glucuronate => UDP-D-xylose. UDP-glucuronate <=> UDP-D-xylose + CO2 (R01384, EC 4.1.1.35). Catalysed by UDP-glucuronate decarboxylase: PDUR_15455.
3) UDP-D-xylose <=> UDP-L-arabinose. Reaction R01473. No gene is listed for this step.

[CMP-Leg5Ac7Ac biosynthesis, UDP-BacNAc4NAc => CMP-Leg5Ac7Ac (module M01011, partly present)]
1) UDP-N,N'-diacetylbacillosamine => 2,4-Diacetamido-2,4,6-trideoxy-D-mannopyranose. UDP-N,N'-diacetylbacillosamine + H2O <=> UDP + 2,4-Diacetamido-2,4,6-trideoxy-D-mannopyranose (R10187, EC 3.2.1.184). Catalysed by GDP/UDP-N,N'-diacetylbacillosamine 2-epimerase (hydrolysing): PDUR_25195.
2) 2,4-Diacetamido-2,4,6-trideoxy-D-mannopyranose => N,N'-Diacetyllegionaminate. 2,4-Diacetamido-2,4,6-trideoxy-D-mannopyranose + Phosphoenolpyruvate + H2O <=> N,N'-Diacetyllegionaminate + Orthophosphate (R10304, EC 2.5.1.101). Catalysed by N,N'-diacetyllegionaminate synthase: PDUR_25200.
3) N,N'-Diacetyllegionaminate => CMP-N,N'-diacetyllegionaminate. Reaction R10182. No gene is listed for this step.

[Further reactions]
  UDP-N-acetyl-alpha-D-glucosamine => UDP-2-acetamido-2,6-dideoxy-beta-L-arabino-hexos-4-ulose. UDP-N-acetyl-alpha-D-glucosamine <=> UDP-2-acetamido-2,6-dideoxy-beta-L-arabino-hexos-4-ulose + H2O (R09697, EC 4.2.1.115). Catalysed by UDP-N-acetylglucosamine 4,6-dehydratase: PDUR_21350.
  UDP-N-acetyl-alpha-D-glucosamine => UDP-2-acetamido-4-dehydro-2,6-dideoxyglucose. UDP-N-acetyl-alpha-D-glucosamine <=> UDP-2-acetamido-4-dehydro-2,6-dideoxyglucose + H2O (R10266, EC 4.2.1.135). Catalysed by UDP-N-acetylglucosamine 4,6-dehydratase: PDUR_05285.
  1,6-Anhydro-N-acetyl-beta-muramate => N-Acetylmuramic acid 6-phosphate. ATP + 1,6-Anhydro-N-acetyl-beta-muramate + H2O <=> ADP + N-Acetylmuramic acid 6-phosphate (R12755, EC 2.7.1.170). Catalysed by anhydro-N-acetylmuramic acid kinase: PDUR_08795.
  UDP-N-acetyl-alpha-D-glucosamine <=> UDP-N-acetyl-D-mannosamine (R00420, EC 5.1.3.14). Catalysed by UDP-N-acetylglucosamine 2-epimerase (non-hydrolysing): PDUR_21355, PDUR_25475.
  UDP-glucose <=> UDP-alpha-D-galactose (R00291, EC 5.1.3.2). Catalysed by UDP-glucose 4-epimerase: PDUR_05375, PDUR_09140, PDUR_21440.
  D-Glucose 1-phosphate => ADP-glucose. ATP + D-Glucose 1-phosphate <=> Diphosphate + ADP-glucose (R00948, EC 2.7.7.27). Catalysed by glucose-1-phosphate adenylyltransferase: glgC (PDUR_03115), PDUR_03120, glgC (PDUR_15525).
  alpha-D-Glucose 6-phosphate <=> D-Fructose 6-phosphate (R13199, EC 5.3.1.9). Catalysed by glucose-6-phosphate isomerase: PDUR_07350.
  D-Fructose => D-Fructose 6-phosphate. ATP + D-Fructose <=> ADP + D-Fructose 6-phosphate (R00760, EC 2.7.1.4). Catalysed by fructokinase: PDUR_09340, PDUR_10650.

[Modules complete in this genome]
  UDP-Glc biosynthesis, Glc => UDP-Glc (M00549)
  UDP-Gal biosynthesis, Gal => UDP-Gal (M00554)
  dTDP-L-Rha biosynthesis, Glc-1P => dTDP-L-Rha (M00793)
  UDP-GlcNAc biosynthesis, prokaryotes, Fru-6P => UDP-GlcNAc (M00909)
  UDP-MurNAc biosynthesis, Fru-6P => UDP-MurNAc (M00995)
  GDP-L-Fuc biosynthesis, GDP-Man => GDP-L-Fuc (M01016)
